KBase model GCF_000233775.1: Folate biosynthesis
Organism: Thermovirga lienii DSM 17291
13 reactions and 5 genes.
The model file names no subsystems; reactions are grouped by the subsystem or pathway that their identifiers have in BiGG, VMH, KEGG or MetaCyc, so a group may be only a fragment of its pathway.

- L-Glutamine + Chorismate <-> L-Glutamate + ADC in the cytosol. chorismate:L-glutamine aminotransferase (EC 2.6.1.85), encoded by TLIE_RS09480 or TLIE_RS09480.
- ATP + L-Glutamate + Dihydropteroate -> ADP + Phosphate + H+ + Dihydrofolate in the cytosol. 7,8-dihydropteroate:L-glutamate ligase (ADP-forming) (EC 6.3.2.12, 6.3.2.17), encoded by TLIE_RS05465.
- ATP + L-Glutamate + Tetrahydrofolate -> ADP + Phosphate + H+ + THF-L-glutamate in the cytosol. Tetrahydrofolate:L-glutamate gamma-ligase (ADP-forming) (EC 6.3.2.17), encoded by TLIE_RS05465.
- ADC -> Pyruvate + H+ + ABEE in the cytosol. 4-amino-4-deoxychorismate pyruvate-lyase (EC 4.1.3.38), no gene assigned.
- ABEE + 2-Amino-4-hydroxy-6-hydroxymethyl-7-8-dihydropteridinediphosphate -> PPi + H+ + Dihydropteroate in the cytosol. 2-amino-4-hydroxy-6-hydroxymethyl-7,8-dihydropteridine-diphosphate:4-aminobenzoate 2-amino-4-hydroxydihydropteridine-6-methenyltransferase (EC 2.5.1.15), encoded by TLIE_RS07025.
- ABEE + 6-hydroxymethyl dihydropterin <-> H2O + Dihydropteroate in the cytosol. 2-amino-4-hydroxy-6-hydroxymethyl-7,8-dihydropteridine:4-aminobenzoate 2-amino-4-hydroxydihydropteridine-6-methenyltransferase (EC 2.5.1.15), encoded by TLIE_RS07025.
- H2O + GTP -> Formamidopyrimidine nucleoside triphosphate in the cytosol. GTP 8,9-hydrolase (EC 3.5.4.16), encoded by TLIE_RS06775.
- H2O + Formamidopyrimidine nucleoside triphosphate <-> Formate + H+ + 2,5-Diaminopyrimidine nucleoside triphosphate in the cytosol. formamidopyrimidine nucleoside triphosphate amidohydrolase (EC 3.5.4.16), encoded by TLIE_RS06775.
- 2,5-Diaminopyrimidine nucleoside triphosphate <-> 2,5-Diamino-6-(5'-triphosphoryl-3',4'-trihydroxy-2'-oxopentyl)- amino-4-oxopyrimidine in the cytosol. 2,5-Diaminopyrimidine nucleoside triphosphate mutase (EC 3.5.4.16), encoded by TLIE_RS06775.
- 2,5-Diamino-6-(5'-triphosphoryl-3',4'-trihydroxy-2'-oxopentyl)- amino-4-oxopyrimidine -> H2O + 7,8-Dihydroneopterin 3'-triphosphate in the cytosol. 2-Amino-4-hydroxy-6-(erythro-1,2,3-trihydroxypropyl) dihydropteridine triphosphate hydrolase (EC 3.5.4.16), encoded by TLIE_RS06775.
- 3 H2O + 7,8-Dihydroneopterin 3'-triphosphate -> 3 Phosphate + 3 H+ + Dihydroneopterin in the cytosol. 2-Amino-4-hydroxy-6-(erythro-1,2,3-trihydroxypropyl) dihydropteridine triphosphate phosphohydrolase (alkaline optimum) (EC 3.1.3.1), no gene assigned.
- Dihydroneopterin -> Glycolaldehyde + 6-hydroxymethyl dihydropterin in the cytosol. 2-amino-4-hydroxy-6-(D-erythro-1,2,3-trihydroxypropyl)-7,8-dihydropteridine glycolaldehyde-lyase (EC 4.1.2.25), no gene assigned.
- ATP + 6-hydroxymethyl dihydropterin <-> AMP + H+ + 2-Amino-4-hydroxy-6-hydroxymethyl-7-8-dihydropteridinediphosphate in the cytosol. ATP:2-amino-4-hydroxy-6-hydroxymethyl-7,8-dihydropteridine 6'-pyrophosphotransferase (EC 2.7.6.3), encoded by TLIE_RS07030.